Citric Acid Cycle in Roseburia intestinalis L1 82
Subsystem of EMBL GEMs Roseburia intestinalis L1 82, a genome-scale metabolic model of Roseburia intestinalis L1 82. It holds 8 reactions and 8 genes.
The model file names no subsystems; reactions are grouped by the subsystem or pathway that their identifiers have in BiGG, VMH, KEGG or MetaCyc, so a group may be only a fragment of its pathway.

reaction | equation | compartment | EC | gene rule | PMID
FUM: Fumarase | Fumarate + H2O <-> L-Malate | cytosol | 4.2.1.2 | WP_006857727.1 and WP_044999171.1 | -
MDH: Malate dehydrogenase | L-Malate + NAD+ <-> H+ + NADH + Oxaloacetate | cytosol | 1.1.1.37 | WP_006857642.1 | -
CS: Citrate synthase | Acetyl-CoA + H2O + Oxaloacetate -> Citrate + CoA + H+ | cytosol | 2.3.3.3 | WP_006856143.1 or WP_006858023.1 or WP_044999426.1 | -
ACITL: ATP-Citrate lyase | ATP + Citrate + CoA -> Acetyl-CoA + ADP + Oxaloacetate + Phosphate | cytosol | 4.1.3.6 | - | -
ACONT: Aconitase | Citrate <-> Isocitrate | cytosol | 4.2.1.3 | WP_044998450.1 | -
ACONTb: Aconitase (half-reaction B, Isocitrate hydro-lyase) | Cis-Aconitate + H2O <-> Isocitrate | cytosol | 4.2.1.3 | WP_044998450.1 | -
ICDHyr: Isocitrate dehydrogenase (NADP) | Isocitrate + NADP+ <-> 2-Oxoglutarate + CO2 + NADPH | cytosol | 1.1.1.42 | WP_015560519.1 | -
ACONTa: Aconitase (half-reaction A, Citrate hydro-lyase) | Citrate <-> Cis-Aconitate + H2O | cytosol | 4.2.1.3 | WP_044998450.1 | -